A KEGG organism pathway
Organism: Pyrococcus sp. NA2 (Prokaryotes > Archaea > Methanobacteriota > Pyrococcus)
Genes are placed on KEGG's reference pathway by orthology. The organism may not use every step.

Genes:
PNA2_0292: DNA primase [K02316; EC 2.7.7.101]
PNA2_0238: ribonuclease HII [K03470; EC 3.1.26.4]
PNA2_0859: DNA polymerase I [K02319; EC 2.7.7.7]
PNA2_0653: DNA polymerase II small subunit [K02323; EC 2.7.7.7]
PNA2_0652: DNA polymerase II large subunit [K02322; EC 2.7.7.7]
PNA2_1219: cell division control protein [K10726; EC 5.6.2.3]
PNA2_1326: MCM2/3/5 family DNA replication licensing factor [K10726; EC 5.6.2.3]
PNA2_0712: DNA primase small subunit [K02683; EC 2.7.7.102]
PNA2_0713: DNA primase large subunit [K18882]
PNA2_1280: DNA polymerase sliding clamp [K04802]
PNA2_0643: putative protein replication factor C small subunit [K04801]
PNA2_0644: replication factor C large subunit [K04800]
PNA2_0008: flap endonuclease-1 [K04799; EC 3.1.-.-]
PNA2_0205: ATP-dependent DNA ligase [K10747; EC 6.5.1.1, 6.5.1.6, 6.5.1.7]

This pathway is DNA replication - Pyrococcus sp. NA2.
KEGG pathway pyn03030
Class: Genetic Information Processing > Replication and repair
